. (ModelSEED/MicrobiomeNotebooks): Fatty Acid Degradation
Organism: Phocaeicola plebeius DSM 17135
9 reactions and 1 gene.
The model file names no subsystems; reactions are grouped by the subsystem or pathway that their identifiers have in BiGG, VMH, KEGG or MetaCyc, so a group may be only a fragment of its pathway.

1. Octanoyl-CoA:oxygen 2-oxidoreductase (rxn02679_c0), EC 1.3.3.6, 1.3.99.-, 1.3.99.13
   FAD + H+ + Octanoyl-CoA <=> FADH2 + (2E)-Octenoyl-CoA  (cytosol)
   Genes: CDLIDF_02130

2. Lauroyl-CoA:(acceptor) 2,3-oxidoreductase (rxn02720_c0), EC 1.3.3.6, 1.3.99.-, 1.3.99.13
   FAD + H+ + Lauroyl-CoA <=> FADH2 + (2E)-Dodecenoyl-CoA  (cytosol)
   Genes: CDLIDF_02130

3. Decanoyl-CoA:(acceptor) 2,3-oxidoreductase (rxn03253_c0), EC 1.3.3.6, 1.3.99.-, 1.3.99.13
   FAD + H+ + Decanoyl-CoA <=> FADH2 + (2E)-Decenoyl-CoA  (cytosol)
   Genes: CDLIDF_02130

4. Tetradecanoyl-CoA:(acceptor) 2,3-oxidoreductase (rxn02803_c0), EC 1.3.3.6, 1.3.99.-, 1.3.99.13
   FAD + H+ + Myristoyl-CoA <=> FADH2 + (2E)-Tetradecenoyl-CoA  (cytosol)
   Genes: CDLIDF_02130

5. Palmitoyl-CoA:oxygen 2-oxidoreductase (rxn00946_c0), EC 1.3.3.6, 1.3.8.9, 1.3.99.-
   FAD + H+ + Palmitoyl-CoA <=> FADH2 + (2E)-Hexadecenoyl-CoA  (cytosol)
   Genes: CDLIDF_02130

6. Hexanoyl-CoA:(acceptor) 2,3-oxidoreductase (rxn03251_c0), EC 1.3.3.6, 1.3.8.1, 1.3.99.-
   FAD + H+ + Hexanoyl-CoA <=> FADH2 + (2E)-Hexenoyl-CoA  (cytosol)
   Genes: CDLIDF_02130

7. Glutarate:CoA ligase (ADP-forming) (rxn01730_c0), EC 6.2.1.6
   ATP + CoA + H+ + Glutarate => ADP + Phosphate + Glutaryl-CoA  (cytosol)

8. Glutaryl-CoA:(acceptor) 2,3-oxidoreductase (decarboxylating) (rxn01802_c0), EC 1.3.99.7
   FAD + H+ + Glutaryl-CoA => CO2 + Crotonyl-CoA + FADH2  (cytosol)
   Genes: CDLIDF_02130

9. Butanoyl-CoA:oxygen 2-oxidoreductase (rxn00872_c0), EC 1.3.3.6, 1.3.8.1, 1.3.99.-
   Crotonyl-CoA + FADH2 => FAD + H+ + Butyryl-CoA  (cytosol)
   Genes: CDLIDF_02130